SRR9220164.asm1 (Gibbons-Lab/2021_microbiome_course_data): Glycerophospholipid metabolism (part 2 of 2)
Organism: an organism or community that the file does not name
161 reactions and 29 genes.
The model file names no subsystems; reactions are grouped by the subsystem or pathway that their identifiers have in BiGG, VMH, KEGG or MetaCyc, so a group may be only a fragment of its pathway.

82. Lysophospholipase L2 (2-acylglycerophosphoglycerol, n-C14:1)
   2-Acyl-sn-glycero-3-phosphoglycerol (n-C14:1) + H2O => Glycerophosphoglycerol + H+ + Tetradecenoate (n-C14:1)  (cytosol)
   Genes: k141_88_57
   MetaNetX MNXR101192

83. Lysophospholipase L2 (2-acylglycerophosphoglycerol, n-C16:1)
   2-Acyl-sn-glycero-3-phosphoglycerol (n-C16:1) + H2O => Glycerophosphoglycerol + H+ + Hexadecenoate (n-C16:1)  (cytosol)
   Genes: k141_88_57
   MetaNetX MNXR101194

84. Phosphatidylglycerol phosphate phosphatase (periplasm, n-C14:0), EC 3.1.3.27
   H2O + Phosphatidylglycerophosphate (didodecanoyl, n-C12:0) => Phosphatidylglycerol (didodecanoyl, n-C12:0) + Phosphate  (periplasm)
   Genes: k141_286_24 or k141_3_29
   MetaNetX MNXR102560

85. Cardiolipin synthase (periplasmic, n-C12:0)
   2 Phosphatidylglycerol (didodecanoyl, n-C12:0) <=> Cardiolipin (tetradodecanoyl, n-C12:0) + Glycerol  (periplasm)
   Genes: k141_237_98 or k141_74_12 or k141_94_41
   MetaNetX MNXR96781

86. Cardiolipin hydrolase (periplasm, n-C12:0)
   Cardiolipin (tetradodecanoyl, n-C12:0) + H2O => H+ + 1,2-didodecanoyl-sn-glycerol 3-phosphate + Phosphatidylglycerol (didodecanoyl, n-C12:0)  (periplasm)
   MetaNetX MNXR96774

87. Phospholipase A1 (phosphatidate, n-C12:0) (periplasm), EC 3.1.1.32
   H2O + 1,2-didodecanoyl-sn-glycerol 3-phosphate => 2-dodecanoyl-sn-glycerol 3-phosphate + Dodecanoate (n-C12:0)  (periplasm)
   Genes: k141_88_53
   MetaNetX MNXR102967

88. Phospholipase A2 (phosphatidate, n-C12:0) (periplasm), EC 3.1.1.4
   H2O + 1,2-didodecanoyl-sn-glycerol 3-phosphate => 1-dodecanoyl-sn-glycerol 3-phosphate + Dodecanoate (n-C12:0) + H+  (periplasm)
   Genes: k141_88_53
   MetaNetX MNXR102989

89. Lysophospholipase L1 (2-acylglycerophosphotidate, n-C12:0) (periplasm), EC 3.1.1.5
   1-dodecanoyl-sn-glycerol 3-phosphate + H2O => Dodecanoate (n-C12:0) + Glycerol 3-phosphate + H+  (periplasm)
   Genes: k141_274_14
   MetaNetX MNXR101141

90. Phospholipase A1 (phosphatidylglycerol, n-C12:0) (periplasm)
   H2O + Phosphatidylglycerol (didodecanoyl, n-C12:0) => 2-Acyl-sn-glycero-3-phosphoglycerol (n-C12:0) + Dodecanoate (n-C12:0) + H+  (periplasm)
   Genes: k141_88_53
   MetaNetX MNXR102981

91. Phospholipase A2 (phosphatidylglycerol, n-C12:0) (periplasm)
   H2O + Phosphatidylglycerol (didodecanoyl, n-C12:0) => 1-Acyl-sn-glycero-3-phosphoglycerol (n-C12:0) + Dodecanoate (n-C12:0) + H+  (periplasm)
   Genes: k141_88_53
   MetaNetX MNXR103003

92. Lysophospholipase L1 (2-acylglycerophosphoglycerol, n-C12:0) (periplasm)
   1-Acyl-sn-glycero-3-phosphoglycerol (n-C12:0) + H2O => Dodecanoate (n-C12:0) + Glycerophosphoglycerol + H+  (periplasm)
   Genes: k141_274_14
   MetaNetX MNXR101155

93. Glycerophosphodiester phosphodiesterase (Glycerophosphoglycerol), EC 3.1.4.46
   Glycerophosphoglycerol + H2O => Glycerol 3-phosphate + Glycerol + H+  (periplasm)
   Genes: k141_119_53
   MetaNetX MNXR100413

94. Cardiolipin synthase (periplasmic, n-C14:0)
   2 Phosphatidylglycerol (ditetradecanoyl, n-C14:0) <=> Cardiolipin (tetratetradecanoyl, n-C14:0) + Glycerol  (periplasm)
   Genes: k141_237_98 or k141_74_12 or k141_94_41
   MetaNetX MNXR96782

95. Cardiolipin hydrolase (periplasm, n-C14:0)
   Cardiolipin (tetratetradecanoyl, n-C14:0) + H2O => H+ + 1,2-ditetradecanoyl-sn-glycerol 3-phosphate + Phosphatidylglycerol (ditetradecanoyl, n-C14:0)  (periplasm)
   MetaNetX MNXR96775

96. Phosphatidate phosphatase (periplasmic, n-C14:0)
   H2O + 1,2-ditetradecanoyl-sn-glycerol 3-phosphate => 1,2-Diacyl-sn-glycerol (ditetradecanoyl, n-C14:0) + Phosphate  (periplasm)
   Genes: k141_286_24
   MetaNetX MNXR102348

97. Phospholipase A1 (phosphatidylglycerol, n-C14:0) (periplasm)
   H2O + Phosphatidylglycerol (ditetradecanoyl, n-C14:0) => 2-Acyl-sn-glycero-3-phosphoglycerol (n-C14:0) + H+ + Tetradecanoate (n-C14:0)  (periplasm)
   Genes: k141_88_53
   MetaNetX MNXR102982

98. Cardiolipin synthase (periplasmic, n-C14:1)
   2 Phosphatidylglycerol (ditetradec-7-enoyl, n-C14:1) <=> Cardiolipin (tetratetradec-7-enoyl, n-C14:1) + Glycerol  (periplasm)
   Genes: k141_237_98 or k141_74_12 or k141_94_41
   MetaNetX MNXR96783

99. Cardiolipin hydrolase (periplasm, n-C14:1)
   Cardiolipin (tetratetradec-7-enoyl, n-C14:1) + H2O => H+ + 1,2-ditetradec-7-enoyl-sn-glycerol 3-phosphate + Phosphatidylglycerol (ditetradec-7-enoyl, n-C14:1)  (periplasm)
   MetaNetX MNXR96776

100. Phospholipase A1 (phosphatidate, n-C14:1) (periplasm), EC 3.1.1.32
   H2O + 1,2-ditetradec-7-enoyl-sn-glycerol 3-phosphate => 2-tetradec-7-enoyl-sn-glycerol 3-phosphate + Tetradecenoate (n-C14:1)  (periplasm)
   Genes: k141_88_53
   MetaNetX MNXR102969

101. Phospholipase A2 (phosphatidate, n-C14:1) (periplasm), EC 3.1.1.4
   H2O + 1,2-ditetradec-7-enoyl-sn-glycerol 3-phosphate => 1-tetradec-7-enoyl-sn-glycerol 3-phosphate + H+ + Tetradecenoate (n-C14:1)  (periplasm)
   Genes: k141_88_53
   MetaNetX MNXR102991

102. Lysophospholipase L1 (2-acylglycerophosphotidate, n-C14:1) (periplasm), EC 3.1.1.5
   1-tetradec-7-enoyl-sn-glycerol 3-phosphate + H2O => Glycerol 3-phosphate + H+ + Tetradecenoate (n-C14:1)  (periplasm)
   Genes: k141_274_14
   MetaNetX MNXR101143

103. Phospholipase A1 (phosphatidylglycerol, n-C14:1) (periplasm)
   H2O + Phosphatidylglycerol (ditetradec-7-enoyl, n-C14:1) => 2-Acyl-sn-glycero-3-phosphoglycerol (n-C14:1) + H+ + Tetradecenoate (n-C14:1)  (periplasm)
   Genes: k141_88_53
   MetaNetX MNXR102983

104. Phospholipase A2 (phosphatidylglycerol, n-C14:1) (periplasm)
   H2O + Phosphatidylglycerol (ditetradec-7-enoyl, n-C14:1) => 1-Acyl-sn-glycero-3-phosphoglycerol (n-C14:1) + H+ + Tetradecenoate (n-C14:1)  (periplasm)
   Genes: k141_88_53
   MetaNetX MNXR103005

105. Lysophospholipase L1 (2-acylglycerophosphoglycerol, n-C14:1) (periplasm)
   1-Acyl-sn-glycero-3-phosphoglycerol (n-C14:1) + H2O => Glycerophosphoglycerol + H+ + Tetradecenoate (n-C14:1)  (periplasm)
   Genes: k141_274_14
   MetaNetX MNXR101157

106. Cardiolipin synthase (periplasmic, n-C16:0)
   2 Phosphatidylglycerol (dihexadecanoyl, n-C16:0) <=> Cardiolipin (tetrahexadecanoyl, n-C16:0) + Glycerol  (periplasm)
   Genes: k141_237_98 or k141_74_12 or k141_94_41
   MetaNetX MNXR96784

107. Cardiolipin hydrolase (periplasm, n-C16:0)
   Cardiolipin (tetrahexadecanoyl, n-C16:0) + H2O => H+ + 1,2-dihexadecanoyl-sn-glycerol 3-phosphate + Phosphatidylglycerol (dihexadecanoyl, n-C16:0)  (periplasm)
   MetaNetX MNXR96777

108. Phosphatidate phosphatase (periplasmic, n-C16:0), EC 3.1.3.4
   H2O + 1,2-dihexadecanoyl-sn-glycerol 3-phosphate => 1,2-Diacyl-sn-glycerol (dihexadecanoyl, n-C16:0) + Phosphate  (periplasm)
   Genes: k141_286_24
   MetaNetX MNXR102350

109. Phospholipase A1 (phosphatidylglycerol, n-C16:0) (periplasm)
   H2O + Phosphatidylglycerol (dihexadecanoyl, n-C16:0) => 2-Acyl-sn-glycero-3-phosphoglycerol (n-C16:0) + H+ + Hexadecanoate (n-C16:0)  (periplasm)
   Genes: k141_88_53
   MetaNetX MNXR102984

110. Cardiolipin synthase (periplasmic, n-C16:1)
   2 Phosphatidylglycerol (dihexadec-9-enoyl, n-C16:1) <=> Cardiolipin (tetrahexadec-9-enoyl, n-C16:1) + Glycerol  (periplasm)
   Genes: k141_237_98 or k141_74_12 or k141_94_41
   MetaNetX MNXR96786

111. Cardiolipin hydrolase (periplasm, n-C16:1)
   Cardiolipin (tetrahexadec-9-enoyl, n-C16:1) + H2O => H+ + 1,2-dihexadec-9-enoyl-sn-glycerol 3-phosphate + Phosphatidylglycerol (dihexadec-9-enoyl, n-C16:1)  (periplasm)
   MetaNetX MNXR96778

112. Phospholipase A1 (phosphatidate, n-C16:1) (periplasm)
   H2O + 1,2-dihexadec-9-enoyl-sn-glycerol 3-phosphate => 2-hexadec-9-enoyl-sn-glycerol 3-phosphate + Hexadecenoate (n-C16:1)  (periplasm)
   Genes: k141_88_53
   MetaNetX MNXR102971

113. Phospholipase A2 (phosphatidate, n-C16:1) (periplasm)
   H2O + 1,2-dihexadec-9-enoyl-sn-glycerol 3-phosphate => 1-hexadec-9-enoyl-sn-glycerol 3-phosphate + H+ + Hexadecenoate (n-C16:1)  (periplasm)
   Genes: k141_88_53
   MetaNetX MNXR102993

114. Lysophospholipase L1 (2-acylglycerophosphotidate, n-C16:1) (periplasm)
   1-hexadec-9-enoyl-sn-glycerol 3-phosphate + H2O => Glycerol 3-phosphate + H+ + Hexadecenoate (n-C16:1)  (periplasm)
   Genes: k141_274_14
   MetaNetX MNXR101145

115. Phospholipase A1 (phosphatidylglycerol, n-C16:1) (periplasm)
   H2O + Phosphatidylglycerol (dihexadec-9-enoyl, n-C16:1) => 2-Acyl-sn-glycero-3-phosphoglycerol (n-C16:1) + H+ + Hexadecenoate (n-C16:1)  (periplasm)
   Genes: k141_88_53
   MetaNetX MNXR102985

116. Phospholipase A2 (phosphatidylglycerol, n-C16:1) (periplasm)
   H2O + Phosphatidylglycerol (dihexadec-9-enoyl, n-C16:1) => 1-Acyl-sn-glycero-3-phosphoglycerol (n-C16:1) + H+ + Hexadecenoate (n-C16:1)  (periplasm)
   Genes: k141_88_53
   MetaNetX MNXR103007

117. Lysophospholipase L1 (2-acylglycerophosphoglycerol, n-C16:1) (periplasm)
   1-Acyl-sn-glycero-3-phosphoglycerol (n-C16:1) + H2O => Glycerophosphoglycerol + H+ + Hexadecenoate (n-C16:1)  (periplasm)
   Genes: k141_274_14
   MetaNetX MNXR101159

118. Cardiolipin synthase (periplasmic, n-C18:0)
   2 Phosphatidylglycerol (dioctadecanoyl, n-C18:0) <=> Cardiolipin (tetraoctadecanoyl, n-C18:0) + Glycerol  (periplasm)
   Genes: k141_237_98 or k141_74_12 or k141_94_41
   MetaNetX MNXR96787

119. Cardiolipin hydrolase (periplasm, n-C18:0)
   Cardiolipin (tetraoctadecanoyl, n-C18:0) + H2O => H+ + 1,2-dioctadecanoyl-sn-glycerol 3-phosphate + Phosphatidylglycerol (dioctadecanoyl, n-C18:0)  (periplasm)
   MetaNetX MNXR96779

120. Phosphatidate phosphatase (periplasmic, n-C18:0)
   H2O + 1,2-dioctadecanoyl-sn-glycerol 3-phosphate => 1,2-Diacyl-sn-glycerol (dioctadecanoyl, n-C18:0) + Phosphate  (periplasm)
   Genes: k141_286_24
   MetaNetX MNXR102354

121. Phospholipase A1 (phosphatidylglycerol, n-C18:0) (periplasm)
   H2O + Phosphatidylglycerol (dioctadecanoyl, n-C18:0) => 2-Acyl-sn-glycero-3-phosphoglycerol (n-C18:0) + H+ + Octadecanoate (n-C18:0)  (periplasm)
   Genes: k141_88_53
   MetaNetX MNXR102986

122. Cardiolipin synthase (periplasmic, n-C18:1)
   2 Phosphatidylglycerol (dioctadec-11-enoyl, n-C18:1) <=> Cardiolipin (tetraoctadec-11-enoyl, n-C18:1) + Glycerol  (periplasm)
   Genes: k141_237_98 or k141_74_12 or k141_94_41
   MetaNetX MNXR96788

123. Cardiolipin hydrolase (periplasm, n-C18:1)
   Cardiolipin (tetraoctadec-11-enoyl, n-C18:1) + H2O => H+ + 1,2-dioctadec-11-enoyl-sn-glycerol 3-phosphate + Phosphatidylglycerol (dioctadec-11-enoyl, n-C18:1)  (periplasm)
   MetaNetX MNXR96780

124. Phosphatidate phosphatase (periplasmic, n-C18:1)
   H2O + 1,2-dioctadec-11-enoyl-sn-glycerol 3-phosphate => 1,2-Diacyl-sn-glycerol (dioctadec-11-enoyl, n-C18:1) + Phosphate  (periplasm)
   Genes: k141_286_24
   MetaNetX MNXR102356

125. Phospholipase A1 (phosphatidylglycerol, n-C18:1) (periplasm)
   H2O + Phosphatidylglycerol (dioctadec-11-enoyl, n-C18:1) => 2-Acyl-sn-glycero-3-phosphoglycerol (n-C18:1) + H+ + Octadecenoate (n-C18:1)  (periplasm)
   Genes: k141_88_53
   MetaNetX MNXR102987

126. Phosphatidylglycerol phosphate phosphatase (periplasm, n-C14:0)
   H2O + Phosphatidylglycerophosphate (ditetradecanoyl, n-C14:0) => Phosphatidylglycerol (ditetradecanoyl, n-C14:0) + Phosphate  (periplasm)
   Genes: k141_286_24 or k141_3_29
   MetaNetX MNXR102561

127. Phosphatidylglycerol phosphate phosphatase (periplasm, n-C14:1)
   H2O + Phosphatidylglycerophosphate (ditetradec-7-enoyl, n-C14:1) => Phosphatidylglycerol (ditetradec-7-enoyl, n-C14:1) + Phosphate  (periplasm)
   Genes: k141_286_24 or k141_3_29
   MetaNetX MNXR102562

128. Phosphatidylglycerol phosphate phosphatase (periplasm, n-C16:0), EC 3.1.3.27
   H2O + Phosphatidylglycerophosphate (dihexadecanoyl, n-C16:0) => Phosphatidylglycerol (dihexadecanoyl, n-C16:0) + Phosphate  (periplasm)
   Genes: k141_286_24 or k141_3_29
   MetaNetX MNXR102563

129. Phosphatidylglycerol phosphate phosphatase (periplasm, n-C16:1), EC 3.1.3.27
   H2O + Phosphatidylglycerophosphate (dihexadec-9-enoyl, n-C16:1) => Phosphatidylglycerol (dihexadec-9-enoyl, n-C16:1) + Phosphate  (periplasm)
   Genes: k141_286_24 or k141_3_29
   MetaNetX MNXR102565

130. Phosphatidylglycerol phosphate phosphatase (periplasm, n-C18:0), EC 3.1.3.27
   H2O + Phosphatidylglycerophosphate (dioctadecanoyl, n-C18:0) => Phosphatidylglycerol (dioctadecanoyl, n-C18:0) + Phosphate  (periplasm)
   Genes: k141_286_24 or k141_3_29
   MetaNetX MNXR102566

131. Phosphatidylglycerol phosphate phosphatase (periplasm, n-C18:1), EC 3.1.3.27
   H2O + Phosphatidylglycerophosphate (dioctadec-11-enoyl, n-C18:1) => Phosphatidylglycerol (dioctadec-11-enoyl, n-C18:1) + Phosphate  (periplasm)
   Genes: k141_286_24 or k141_3_29
   MetaNetX MNXR102567

132. Phospholipase A1 (phosphatidylethanolamine, n-C12:0) (periplasm)
   H2O + Phosphatidylethanolamine (didodecanoyl, n-C12:0) => 2-Acyl-sn-glycero-3-phosphoethanolamine (n-C12:0) + Dodecanoate (n-C12:0) + H+  (periplasm)
   Genes: k141_88_53
   MetaNetX MNXR102974

133. Phospholipase A1 (phosphatidylethanolamine, n-C14:0) (periplasm)
   H2O + Phosphatidylethanolamine (ditetradecanoyl, n-C14:0) => 2-Acyl-sn-glycero-3-phosphoethanolamine (n-C14:0) + H+ + Tetradecanoate (n-C14:0)  (periplasm)
   Genes: k141_88_53
   MetaNetX MNXR102975

134. Phospholipase A1 (phosphatidylethanolamine, n-C14:1) (periplasm)
   H2O + Phosphatidylethanolamine (ditetradec-7-enoyl, n-C14:1) => 2-Acyl-sn-glycero-3-phosphoethanolamine (n-C14:1) + H+ + Tetradecenoate (n-C14:1)  (periplasm)
   Genes: k141_88_53
   MetaNetX MNXR102976

135. Phospholipase A1 (phosphatidylethanolamine, n-C16:0) (periplasm), EC 3.1.1.32
   H2O + Phosphatidylethanolamine (dihexadecanoyl, n-C16:0) => 2-Acyl-sn-glycero-3-phosphoethanolamine (n-C16:0) + H+ + Hexadecanoate (n-C16:0)  (periplasm)
   Genes: k141_88_53
   MetaNetX MNXR102977

136. Phospholipase A1 (phosphatidylethanolamine, n-C16:1) (periplasm)
   H2O + Phosphatidylethanolamine (dihexadec-9enoyl, n-C16:1) => 2-Acyl-sn-glycero-3-phosphoethanolamine (n-C16:1) + H+ + Hexadecenoate (n-C16:1)  (periplasm)
   Genes: k141_88_53
   MetaNetX MNXR102978

137. Phospholipase A1 (phosphatidylethanolamine, n-C18:0) (periplasm), EC 3.1.1.32
   H2O + Phosphatidylethanolamine (dioctadecanoyl, n-C18:0) => 2-Acyl-sn-glycero-3-phosphoethanolamine (n-C18:0) + H+ + Octadecanoate (n-C18:0)  (periplasm)
   Genes: k141_88_53
   MetaNetX MNXR102979

138. Phospholipase A1 (phosphatidylethanolamine, n-C18:1) (periplasm)
   H2O + Phosphatidylethanolamine (dioctadec-11-enoyl, n-C18:1) => 2-Acyl-sn-glycero-3-phosphoethanolamine (n-C18:1) + H+ + Octadecenoate (n-C18:1)  (periplasm)
   Genes: k141_88_53
   MetaNetX MNXR102980

139. Phospholipase A2 (phosphatidylethanolamine, n-C12:0) (periplasm)
   H2O + Phosphatidylethanolamine (didodecanoyl, n-C12:0) => 1-Acyl-sn-glycero-3-phosphoethanolamine (n-C12:0) + Dodecanoate (n-C12:0) + H+  (periplasm)
   Genes: k141_88_53
   MetaNetX MNXR102996

140. Lysophospholipase L1 (2-acylglycerophosphoethanolamine, n-C12:0) (periplasm)
   1-Acyl-sn-glycero-3-phosphoethanolamine (n-C12:0) + H2O => Dodecanoate (n-C12:0) + Sn-Glycero-3-phosphoethanolamine + H+  (periplasm)
   Genes: k141_274_14
   MetaNetX MNXR101148

141. Glycerophosphodiester phosphodiesterase (Glycerophosphoethanolamine), EC 3.1.4.2, 3.1.4.46
   Sn-Glycero-3-phosphoethanolamine + H2O => Ethanolamine + Glycerol 3-phosphate + H+  (periplasm)
   Genes: k141_119_53
   Rhea 29319, 29320; KEGG R01470; MetaNetX MNXR100411

142. Phospholipase A2 (phosphatidylethanolamine, n-C14:1) (periplasm)
   H2O + Phosphatidylethanolamine (ditetradec-7-enoyl, n-C14:1) => 1-Acyl-sn-glycero-3-phosphoethanolamine (n-C14:1) + H+ + Tetradecenoate (n-C14:1)  (periplasm)
   Genes: k141_88_53
   MetaNetX MNXR102998

143. Lysophospholipase L1 (2-acylglycerophosphoethanolamine, n-C14:1) (periplasm)
   1-Acyl-sn-glycero-3-phosphoethanolamine (n-C14:1) + H2O => Sn-Glycero-3-phosphoethanolamine + H+ + Tetradecenoate (n-C14:1)  (periplasm)
   Genes: k141_274_14
   MetaNetX MNXR101150

144. Phospholipase A2 (phosphatidylethanolamine, n-C16:1) (periplasm)
   H2O + Phosphatidylethanolamine (dihexadec-9enoyl, n-C16:1) => 1-Acyl-sn-glycero-3-phosphoethanolamine (n-C16:1) + H+ + Hexadecenoate (n-C16:1)  (periplasm)
   Genes: k141_88_53
   MetaNetX MNXR103000

145. Lysophospholipase L1 (2-acylglycerophosphoethanolamine, n-C16:1) (periplasm)
   1-Acyl-sn-glycero-3-phosphoethanolamine (n-C16:1) + H2O => Sn-Glycero-3-phosphoethanolamine + H+ + Hexadecenoate (n-C16:1)  (periplasm)
   Genes: k141_274_14
   MetaNetX MNXR101152

146. CDP-Diacylglycerol pyrophostatase (n-C14:0), EC 3.6.1.26
   CDP-1,2-ditetradecanoylglycerol + H2O => CMP + 2 H+ + 1,2-ditetradecanoyl-sn-glycerol 3-phosphate  (cytosol)
   Genes: k141_6_20
   MetaNetX MNXR96501

147. CDP-diacylglycerol synthetase (n-C14:0), EC 2.7.7.41
   CTP + H+ + 1,2-ditetradecanoyl-sn-glycerol 3-phosphate => CDP-1,2-ditetradecanoylglycerol + Diphosphate  (cytosol)
   Genes: k141_26_41 or k141_5_3
   MetaNetX MNXR97155

148. Phosphatidate phosphatase (n-C14:0)
   H2O + 1,2-ditetradecanoyl-sn-glycerol 3-phosphate => 1,2-Diacyl-sn-glycerol (ditetradecanoyl, n-C14:0) + Phosphate  (cytosol)
   Genes: k141_286_24
   MetaNetX MNXR102348

149. Diacylglycerol kinase (n-C14:0)
   1,2-Diacyl-sn-glycerol (ditetradecanoyl, n-C14:0) + ATP => ADP + H+ + 1,2-ditetradecanoyl-sn-glycerol 3-phosphate  (cytosol)
   Genes: k141_253_18
   MetaNetX MNXR97092

150. CDP-Diacylglycerol pyrophostatase (n-C16:0), EC 3.6.1.26
   CDP-1,2-dihexadecanoylglycerol + H2O => CMP + 2 H+ + 1,2-dihexadecanoyl-sn-glycerol 3-phosphate  (cytosol)
   Genes: k141_6_20
   MetaNetX MNXR96503

151. CDP-diacylglycerol synthetase (n-C16:0), EC 2.7.7.41
   CTP + H+ + 1,2-dihexadecanoyl-sn-glycerol 3-phosphate => CDP-1,2-dihexadecanoylglycerol + Diphosphate  (cytosol)
   Genes: k141_26_41 or k141_5_3
   MetaNetX MNXR97157

152. Phosphatidate phosphatase (n-C16:0), EC 3.1.3.4
   H2O + 1,2-dihexadecanoyl-sn-glycerol 3-phosphate => 1,2-Diacyl-sn-glycerol (dihexadecanoyl, n-C16:0) + Phosphate  (cytosol)
   Genes: k141_286_24
   MetaNetX MNXR102350

153. Diacylglycerol kinase (n-C16:0), EC 2.7.1.107
   1,2-Diacyl-sn-glycerol (dihexadecanoyl, n-C16:0) + ATP => ADP + H+ + 1,2-dihexadecanoyl-sn-glycerol 3-phosphate  (cytosol)
   Genes: k141_201_5 or k141_253_18
   MetaNetX MNXR97094

154. CDP-Diacylglycerol pyrophostatase (n-C18:0), EC 3.6.1.26
   CDP-1,2-dioctadecanoylglycerol + H2O => CMP + 2 H+ + 1,2-dioctadecanoyl-sn-glycerol 3-phosphate  (cytosol)
   Genes: k141_6_20
   MetaNetX MNXR96506

155. CDP-diacylglycerol synthetase (n-C18:0), EC 2.7.7.41
   CTP + H+ + 1,2-dioctadecanoyl-sn-glycerol 3-phosphate => CDP-1,2-dioctadecanoylglycerol + Diphosphate  (cytosol)
   Genes: k141_26_41 or k141_5_3
   MetaNetX MNXR97160

156. Phosphatidate phosphatase (n-C18:0)
   H2O + 1,2-dioctadecanoyl-sn-glycerol 3-phosphate => 1,2-Diacyl-sn-glycerol (dioctadecanoyl, n-C18:0) + Phosphate  (cytosol)
   Genes: k141_286_24
   MetaNetX MNXR102354

157. Diacylglycerol kinase (n-C18:0)
   1,2-Diacyl-sn-glycerol (dioctadecanoyl, n-C18:0) + ATP => ADP + H+ + 1,2-dioctadecanoyl-sn-glycerol 3-phosphate  (cytosol)
   Genes: k141_253_18
   MetaNetX MNXR97098

158. CDP-Diacylglycerol pyrophostatase (n-C18:1), EC 3.6.1.26
   CDP-1,2-dioctadec-11-enoylglycerol + H2O => CMP + 2 H+ + 1,2-dioctadec-11-enoyl-sn-glycerol 3-phosphate  (cytosol)
   Genes: k141_6_20
   MetaNetX MNXR96507

159. CDP-diacylglycerol synthetase (n-C18:1), EC 2.7.7.41
   CTP + H+ + 1,2-dioctadec-11-enoyl-sn-glycerol 3-phosphate => CDP-1,2-dioctadec-11-enoylglycerol + Diphosphate  (cytosol)
   Genes: k141_26_41 or k141_5_3
   MetaNetX MNXR97161

160. Phosphatidate phosphatase (n-C18:1)
   H2O + 1,2-dioctadec-11-enoyl-sn-glycerol 3-phosphate => 1,2-Diacyl-sn-glycerol (dioctadec-11-enoyl, n-C18:1) + Phosphate  (cytosol)
   Genes: k141_286_24
   MetaNetX MNXR102356

161. Diacylglycerol kinase (n-C18:1)
   1,2-Diacyl-sn-glycerol (dioctadec-11-enoyl, n-C18:1) + ATP => ADP + H+ + 1,2-dioctadec-11-enoyl-sn-glycerol 3-phosphate  (cytosol)
   Genes: k141_253_18
   MetaNetX MNXR97100